One subsystem of GCF_964249895.1 (pascalaldo/bigg_models_data), a genome-scale metabolic model of an organism or community that the file does not name: 29 reactions and 52 genes.
The model file names no subsystems; reactions are grouped by the subsystem or pathway that their identifiers have in BiGG, VMH, KEGG or MetaCyc, so a group may be only a fragment of its pathway.

- Acetaldehyde [extracellular space] <=> Acetaldehyde [cytosol]. Acetaldehyde reversible transport, spontaneous (no gene).
- N-Acetyl-D-mannosamine [extracellular space] + Phosphoenolpyruvate [cytosol] => N-Acetyl-D-mannosamine 6-phosphate [cytosol] + Pyruvate [cytosol]. N-acetyl-D-mannosamine transport via PTS, encoded by CLOINNGCF_964249895_11290 or (CLOINNGCF_964249895_06510 and CLOINNGCF_964249895_15905).
- L-Alanine [extracellular space] + H+ [extracellular space] => L-Alanine [cytosol] + H+ [cytosol]. L alanine reversible transport via proton symport, encoded by CLOINNGCF_964249895_09385 or CLOINNGCF_964249895_17175.
- L-Alanine [extracellular space] + Sodium [extracellular space] => L-Alanine [cytosol] + Sodium [cytosol]. Alanine-Sodium symporter, encoded by CLOINNGCF_964249895_09385 or CLOINNGCF_964249895_17175.
- Biotin [extracellular space] + H+ [extracellular space] => Biotin [cytosol] + H+ [cytosol]. Biotin uptake, encoded by CLOINNGCF_964249895_06360.
- Benzoate [extracellular space] <=> Benzoate [cytosol]. Benzoate transport (diffusion), spontaneous (no gene).
- CO2 [extracellular space] <=> CO2 [cytosol]. CO2 transporter via diffusion, spontaneous (no gene).
- ATP [cytosol] + Deoxyribose [extracellular space] + H2O [cytosol] => ADP [cytosol] + Deoxyribose [cytosol] + H+ [cytosol] + Phosphate [cytosol]. Deoxyribose transport via ABC system, encoded by CLOINNGCF_964249895_01030 and CLOINNGCF_964249895_05910.
- Fe2+ [extracellular space] => Fe2+ [cytosol]. Iron  II  transport, encoded by CLOINNGCF_964249895_06790 or CLOINNGCF_964249895_10925 or CLOINNGCF_964249895_10930 or CLOINNGCF_964249895_11320 or CLOINNGCF_964249895_11325 or CLOINNGCF_964249895_11330 or CLOINNGCF_964249895_12255 or CLOINNGCF_964249895_17190 or CLOINNGCF_964249895_17745.
- D-Fructose [extracellular space] + Phosphoenolpyruvate [cytosol] => D-Fructose 6-phosphate [cytosol] + Pyruvate [cytosol]. Fructose transport via PEP:Pyr PTS (f6p generating), encoded by CLOINNGCF_964249895_03950 or (CLOINNGCF_964249895_05835 and CLOINNGCF_964249895_05840) or (CLOINNGCF_964249895_10090 and CLOINNGCF_964249895_10095) or (CLOINNGCF_964249895_02705 and CLOINNGCF_964249895_09160 and CLOINNGCF_964249895_11745) or (CLOINNGCF_964249895_06840 and CLOINNGCF_964249895_20985 and CLOINNGCF_964249895_20990) or (CLOINNGCF_964249895_04415 and CLOINNGCF_964249895_05540 and CLOINNGCF_964249895_12000 and CLOINNGCF_964249895_18260) or (CLOINNGCF_964249895_05440 and CLOINNGCF_964249895_10710 and CLOINNGCF_964249895_16100 and CLOINNGCF_964249895_21260) or (CLOINNGCF_964249895_11190 and CLOINNGCF_964249895_11195 and CLOINNGCF_964249895_11200 and CLOINNGCF_964249895_11210).
- Glycine [extracellular space] + H+ [extracellular space] => Glycine [cytosol] + H+ [cytosol]. Glycine reversible transport via proton symport, encoded by CLOINNGCF_964249895_17175.
- Guanine [extracellular space] <=> Guanine [cytosol]. Guanine transport, encoded by CLOINNGCF_964249895_15205.
- Guanine [extracellular space] + H+ [extracellular space] => Guanine [cytosol] + H+ [cytosol]. Guanine reversible transport via proton symport, encoded by CLOINNGCF_964249895_17080.
- H2O [extracellular space] <=> H2O [cytosol]. H2O transport via diffusion, spontaneous (no gene).
- H+ [extracellular space] + Hypoxanthine [extracellular space] => H+ [cytosol] + Hypoxanthine [cytosol]. Hypoxanthine reversible transport via proton symport, encoded by CLOINNGCF_964249895_17080.
- H+ [extracellular space] + Potassium [extracellular space] => H+ [cytosol] + Potassium [cytosol]. Potassium reversible transport  via proton symport, encoded by CLOINNGCF_964249895_14175.
- H+ [extracellular space] + Maltose [extracellular space] => H+ [cytosol] + Maltose [cytosol]. Maltose transport in via proton symport, encoded by CLOINNGCF_964249895_08560.
- H+ [extracellular space] + D-Mannose [extracellular space] => H+ [cytosol] + D-Mannose [cytosol]. D mannose transport in via proton symport, encoded by CLOINNGCF_964249895_08560.
- H+ [extracellular space] + Sodium [cytosol] => H+ [cytosol] + Sodium [extracellular space]. Sodium proton antiporter  HNA is 11, encoded by CLOINNGCF_964249895_03050.
- Ammonium [extracellular space] <=> Ammonium [cytosol]. Ammonia reversible transport, encoded by CLOINNGCF_964249895_01220.
- Protoheme [extracellular space] <=> Protoheme [cytosol]. Heme transport, encoded by CLOINNGCF_964249895_06065.
- H+ [extracellular space] + Spermidine [cytosol] => H+ [cytosol] + Spermidine [extracellular space]. Spermidine transport in via proton antiport, encoded by CLOINNGCF_964249895_07780.
- H+ [extracellular space] + Sucrose [extracellular space] => H+ [cytosol] + Sucrose [cytosol]. Sucrose transport in via proton symport, encoded by CLOINNGCF_964249895_08560.
- Thymine [extracellular space] <=> Thymine [cytosol]. Thymine reversible transport via facilated diffusion, encoded by CLOINNGCF_964249895_15205.
- Uracil [extracellular space] <=> Uracil [cytosol]. Uracil transport via facilated diffusion, encoded by CLOINNGCF_964249895_15205.
- D-Xylose [extracellular space] <=> D-Xylose [cytosol]. D xylose reversible transport, encoded by CLOINNGCF_964249895_03225 and CLOINNGCF_964249895_03230 and CLOINNGCF_964249895_05375 and CLOINNGCF_964249895_10825.
Boundary reactions, extracellular space, both ways: L-Arabinose; Glycolate.
Boundary reactions, cytosol, both ways: D-Aspartate.

Genes: CLOINNGCF_964249895_11290, CLOINNGCF_964249895_06510, CLOINNGCF_964249895_15905, CLOINNGCF_964249895_09385, CLOINNGCF_964249895_17175, CLOINNGCF_964249895_06360, CLOINNGCF_964249895_01030, CLOINNGCF_964249895_05910, CLOINNGCF_964249895_06790, CLOINNGCF_964249895_10925, CLOINNGCF_964249895_10930, CLOINNGCF_964249895_11320, CLOINNGCF_964249895_11325, CLOINNGCF_964249895_11330, CLOINNGCF_964249895_12255, CLOINNGCF_964249895_17190, CLOINNGCF_964249895_17745, CLOINNGCF_964249895_03950, CLOINNGCF_964249895_05835, CLOINNGCF_964249895_05840, CLOINNGCF_964249895_10090, CLOINNGCF_964249895_10095, CLOINNGCF_964249895_02705, CLOINNGCF_964249895_09160, CLOINNGCF_964249895_11745, CLOINNGCF_964249895_06840, CLOINNGCF_964249895_20985, CLOINNGCF_964249895_20990, CLOINNGCF_964249895_04415, CLOINNGCF_964249895_05540, CLOINNGCF_964249895_12000, CLOINNGCF_964249895_18260, CLOINNGCF_964249895_05440, CLOINNGCF_964249895_10710, CLOINNGCF_964249895_16100, CLOINNGCF_964249895_21260, CLOINNGCF_964249895_11190, CLOINNGCF_964249895_11195, CLOINNGCF_964249895_11200, CLOINNGCF_964249895_11210, CLOINNGCF_964249895_15205, CLOINNGCF_964249895_17080, CLOINNGCF_964249895_14175, CLOINNGCF_964249895_08560, CLOINNGCF_964249895_03050, CLOINNGCF_964249895_01220, CLOINNGCF_964249895_06065, CLOINNGCF_964249895_07780, CLOINNGCF_964249895_03225, CLOINNGCF_964249895_03230, CLOINNGCF_964249895_05375, CLOINNGCF_964249895_10825

Subsystem: Transport, extracellular